Cardiolipin Biosynthesis CL(18:2(9Z,12Z)/20:5(5Z,8Z,11Z,14Z,17Z)/16:0/20:3(11Z,14Z,17Z)) (PW302062)

Organism: Mus musculus
Category: Metabolic
Propagated by homology from PW220014

Description:
Cardiolipin (CL) is an important component of the inner mitochondrial membrane where it constitutes about 20% of the total lipid composition. It is essential for the optimal function of numerous enzymes that are involved in mitochondrial energy metabolism (Wikipedia). Cardiolipin biosynthesis occurs mainly in the mitochondria, but there also exists an alternative synthesis route for CDP-diacylglycerol that takes place in the endoplasmic reticulum. This second route may supplement this pathway. All membrane-localized enzymes are coloured dark green in the image. First, dihydroxyacetone phosphate (or glycerone phosphate) from glycolysis is used by the cytosolic enzyme glycerol-3-phosphate dehydrogenase [NAD(+)] to synthesize sn-glycerol 3-phosphate. Second, the mitochondrial outer membrane enzyme glycerol-3-phosphate acyltransferase esterifies an acyl-group to the sn-1 position of sn-glycerol 3-phosphate to form 1-acyl-sn-glycerol 3-phosphate (lysophosphatidic acid or LPA). Third, the enzyme 1-acyl-sn-glycerol-3-phosphate acyltransferase converts LPA into phosphatidic acid (PA or 1,2-diacyl-sn-glycerol 3-phosphate) by esterifying an acyl-group to the sn-2 position of the glycerol backbone. PA is then transferred to the inner mitochondrial membrane to continue cardiolipin synthesis. Fourth, magnesium-dependent phosphatidate cytidylyltransferase catalyzes the conversion of PA into CDP-diacylglycerol. Fifth, CDP-diacylglycerol--glycerol-3-phosphate 3-phosphatidyltransferase synthesizes phosphatidylglycerophosphate (PGP). Sixth, phosphatidylglycerophosphatase and protein-tyrosine phosphatase dephosphorylates PGP to form phosphatidylglycerol (PG). Last, cardiolipin synthase catalyzes the synthesis of cardiolipin by transferring a phosphatidyl group from a second CDP-diacylglycerol to PG. It requires a divalent metal cation cofactor.

Reactions among these elements:
1. Dihydroxyacetone phosphate + NADH => Glycerol 3-phosphate + NAD; catalysed by Glycerol-3-phosphate dehydrogenase [NAD(+)], cytoplasmic (Gpd1)
2. CDP-DG(18:2(9Z,12Z)/20:5(5Z,8Z,11Z,14Z,17Z)) + Glycerol 3-phosphate => PGP(18:2(9Z,12Z)/20:5(5Z,8Z,11Z,14Z,17Z)) + Cytidine monophosphate; catalysed by CDP-diacylglycerol--glycerol-3-phosphate 3-phosphatidyltransferase, mitochondrial
3. Linoleoyl-CoA + Glycerol 3-phosphate => Coenzyme A + LysoPA(18:2(9Z,12Z)/0:0); catalysed by Glycerol-3-phosphate acyltransferase (Gpam), glycerol-3-phosphate acyltransferase
4. LysoPA(18:2(9Z,12Z)/0:0) + Eicosapentaenoyl-CoA => Coenzyme A + PA(18:2(9Z,12Z)/20:5(5Z,8Z,11Z,14Z,17Z)); catalysed by 1-Acyl-sn-glycerol-3-phosphate acyltransferase epsilon

Proteins:
Glycerol-3-phosphate dehydrogenase [NAD(+)], cytoplasmic (Gpd1, P13707); Glycerol-3-phosphate dehydrogenase [NAD(+)], cytoplasmic (Gpd1, Q5DTS5); 1-Acyl-sn-glycerol-3-phosphate acyltransferase epsilon (Agpat5, Q9D1E8); 1-acyl-sn-glycerol-3-phosphate acyltransferase epsilon (Agpat5, Q8CGN6); Phosphatidate cytidylyltransferase 2 (Cds2, Q99L43); Phosphatidate cytidylyltransferase 2 (Cds2, Q6NSU1); CDP-diacylglycerol--glycerol-3-phosphate 3-phosphatidyltransferase, mitochondrial (Pgs1, Q8BHF7); CDP-diacylglycerol--glycerol-3-phosphate 3-phosphatidyltransferase, mitochondrial (Pgs1, Q8R4R7); Phosphatidylglycerophosphatase and protein-tyrosine phosphatase 1 (Ptpmt1, Q66GT5); Phosphatidylglycerophosphatase and protein-tyrosine phosphatase 1 (Ptpmt1, Q9D622); Glycerol-3-phosphate acyltransferase; Cardiolipin synthase

Genes in the diagram:
Gpam, Crls1

Metabolites:
CDP-DG(18:2(9Z,12Z)/20:5(5Z,8Z,11Z,14Z,17Z)); Coenzyme A; Cytidine monophosphate; Cytidine triphosphate; Dihydroxyacetone phosphate; Eicosapentaenoyl-CoA; Glycerol 3-phosphate; Hydrogen Ion; Linoleoyl-CoA; LysoPA(18:2(9Z,12Z)/0:0); NAD; NADH; PA(18:2(9Z,12Z)/20:5(5Z,8Z,11Z,14Z,17Z)); PG(16:0/16:0); PGP(18:2(9Z,12Z)/20:5(5Z,8Z,11Z,14Z,17Z)); Phosphate; Pyrophosphate; Water